Glycine, serine and threonine metabolism - Chryseobacterium sp. JV274
KEGG pathway chrj00260
Organism: Chryseobacterium sp. JV274 (Prokaryotes > Bacteria > Bacteroidota > Chryseobacterium)
The steps and any description are KEGG's general ones. This genome's genes are matched to them by orthology.
Class: Metabolism > Amino acid metabolism

[Threonine biosynthesis, aspartate => homoserine => threonine (module M00018, complete in this genome)]
Step 1: L-Aspartate => 4-Phospho-L-aspartate. ATP + L-Aspartate <=> ADP + 4-Phospho-L-aspartate (R00480, EC 2.7.2.4). Catalysed by aspartate kinase: CHRYMOREF3P_1677; bifunctional aspartokinase / homoserine dehydrogenase 1: CHRYMOREF3P_2110, CHRYMOREF3P_3427.
Step 2: 4-Phospho-L-aspartate => L-Aspartate 4-semialdehyde. L-Aspartate 4-semialdehyde + Orthophosphate + NADP+ <=> 4-Phospho-L-aspartate + NADPH + H+ (R02291, EC 1.2.1.11). Catalysed by aspartate-semialdehyde dehydrogenase: asd (CHRYMOREF3P_3179).
Step 3: L-Aspartate 4-semialdehyde <=> L-Homoserine. L-Homoserine + NAD+ <=> L-Aspartate 4-semialdehyde + NADH + H+ (R01773, EC 1.1.1.3). Catalysed by bifunctional aspartokinase / homoserine dehydrogenase 1: CHRYMOREF3P_2110, CHRYMOREF3P_3427. Alternatively: L-Homoserine + NADP+ <=> L-Aspartate 4-semialdehyde + NADPH + H+ (R01775, EC 1.1.1.3). Catalysed by bifunctional aspartokinase / homoserine dehydrogenase 1: CHRYMOREF3P_2110, CHRYMOREF3P_3427.
Step 4: L-Homoserine => O-Phospho-L-homoserine. ATP + L-Homoserine <=> ADP + O-Phospho-L-homoserine (R01771, EC 2.7.1.39). Catalysed by homoserine kinase: thrB (CHRYMOREF3P_2111).
Step 5: O-Phospho-L-homoserine => L-Threonine. O-Phospho-L-homoserine + H2O <=> L-Threonine + Orthophosphate (R01466, EC 4.2.3.1). Catalysed by threonine synthase: thrC (CHRYMOREF3P_2112).

[Glycine cleavage system (module M00621, complete in this genome)]
Step 1: Glycine + Lipoylprotein <=> [Protein]-S8-aminomethyldihydrolipoyllysine + CO2 (R03425, EC 1.4.4.2). Catalysed by glycine cleavage system P protein (glycine dehydrogenase): gcvP (CHRYMOREF3P_0988).
Step 2: [Protein]-S8-aminomethyldihydrolipoyllysine + Tetrahydrofolate <=> Dihydrolipoylprotein + 5,10-Methylenetetrahydrofolate + Ammonia (R04125, EC 2.1.2.10). Catalysed by glycine cleavage system T protein (aminomethyltransferase): gcvT (CHRYMOREF3P_0184), gcvT (CHRYMOREF3P_4533).
Step 3: Dihydrolipoylprotein => Lipoylprotein. Dihydrolipoylprotein + NAD+ <=> Lipoylprotein + NADH + H+ (R03815, EC 1.8.1.4). Catalysed by dihydrolipoyl dehydrogenase: CHRYMOREF3P_0806, lpdA (CHRYMOREF3P_1307).
Step 4: From the substrate of step 2: Glycine + Tetrahydrofolate => Ammonia + 5,10-Methylenetetrahydrofolate. Glycine + Tetrahydrofolate + NAD+ <=> 5,10-Methylenetetrahydrofolate + Ammonia + CO2 + NADH + H+ (R01221, EC 1.4.1.27). Catalysed by glycine cleavage system P protein (glycine dehydrogenase): gcvP; dihydrolipoyl dehydrogenase: CHRYMOREF3P_0806, lpdA; glycine cleavage system T protein (aminomethyltransferase): gcvT; glycine cleavage system H protein: gcvH (CHRYMOREF3P_0183), CHRYMOREF3P_0185, gcvH (CHRYMOREF3P_3562).

[Cysteine biosynthesis, homocysteine + serine => cysteine (module M00338, complete in this genome)]
Step 1: L-Serine + L-Homocysteine => L-Cystathionine. L-Serine + L-Homocysteine <=> L-Cystathionine + H2O (R01290, EC 4.2.1.22). Catalysed by cystathionine beta-synthase: CHRYMOREF3P_0622, CHRYMOREF3P_1705.
Step 2: L-Cystathionine <=> L-Cysteine. L-Cystathionine + H2O <=> L-Cysteine + Ammonia + 2-Oxobutanoate (R01001, EC 4.4.1.1). Catalysed by cystathionine gamma-lyase: metC (CHRYMOREF3P_1765).

[Serine biosynthesis, glycerate-3P => serine (module M00020, partly present)]
Step 1: 3-Phospho-D-glycerate <=> 3-Phosphonooxypyruvate. 3-Phospho-D-glycerate + NAD+ <=> 3-Phosphonooxypyruvate + NADH + H+ (R01513, EC 1.1.1.95). Catalysed by D-3-phosphoglycerate dehydrogenase / 2-oxoglutarate reductase: CHRYMOREF3P_2598, CHRYMOREF3P_4537, CHRYMOREF3P_4904.
Step 2: 3-Phosphonooxypyruvate <=> O-Phospho-L-serine. O-Phospho-L-serine + 2-Oxoglutarate <=> 3-Phosphonooxypyruvate + L-Glutamate (R04173, EC 2.6.1.52). Catalysed by phosphoserine aminotransferase: serC (CHRYMOREF3P_4905).
Step 3: O-Phospho-L-serine => L-Serine. Reaction R00582. No gene is listed for this step.

[Further reactions]
- Glycine <=> L-Serine. 5,10-Methylenetetrahydrofolate + Glycine + H2O <=> Tetrahydrofolate + L-Serine (R00945, EC 2.1.2.1). Catalysed by glycine hydroxymethyltransferase: glyA (CHRYMOREF3P_1899).
- L-Serine => Pyruvate. L-Serine <=> Pyruvate + Ammonia (R00220, EC 4.3.1.17, 4.3.1.19). Catalysed by L-serine dehydratase: sdaA (CHRYMOREF3P_4297); threonine dehydratase: ilvA (CHRYMOREF3P_4335).
- L-Threonine <=> Glycine. L-Threonine <=> Glycine + Acetaldehyde (R00751, EC 4.1.2.48). Catalysed by threonine aldolase: CHRYMOREF3P_0598.
- Glycine <=> L-2-Amino-3-oxobutanoic acid. Acetyl-CoA + Glycine <=> CoA + L-2-Amino-3-oxobutanoic acid (R00371, EC 2.3.1.29). Catalysed by glycine C-acetyltransferase: CHRYMOREF3P_0623, kbl (CHRYMOREF3P_4454), CHRYMOREF3P_4875.
- Glycine <=> L-Allothreonine. L-Allothreonine <=> Glycine + Acetaldehyde (R06171, EC 4.1.2.48). Catalysed by threonine aldolase: CHRYMOREF3P_0598.
- L-Threonine => 2-Oxobutanoate. L-Threonine <=> 2-Oxobutanoate + Ammonia (R00996, EC 4.3.1.19). Catalysed by threonine dehydratase: ilvA.
- L-Serine <=> D-Serine (R00589, EC 5.1.1.10). Catalysed by amino-acid racemase: ygeA (CHRYMOREF3P_0555).
- L-Serine => L-Cysteine. L-Serine + Hydrogen sulfide <=> L-Cysteine + H2O (R00891, EC 4.2.1.22). Catalysed by cystathionine beta-synthase: CHRYMOREF3P_0622, CHRYMOREF3P_1705.
- L-Serine => Phosphatidylserine. CDP-diacylglycerol + L-Serine <=> CMP + Phosphatidylserine (R01800, EC 2.7.8.8). Catalysed by CDP-diacylglycerol---serine O-phosphatidyltransferase: CHRYMOREF3P_1994.
- L-Serine => L-Tryptophan. L-Serine + Indoleglycerol phosphate <=> L-Tryptophan + D-Glyceraldehyde 3-phosphate + H2O (R02722, EC 4.2.1.20). Catalysed by tryptophan synthase alpha chain: trpA (CHRYMOREF3P_4486); tryptophan synthase beta chain: trpB (CHRYMOREF3P_4487).
- 2-Phospho-D-glycerate <=> 3-Phospho-D-glycerate (R01518, EC 5.4.2.11, 5.4.2.12). Catalysed by 2,3-bisphosphoglycerate-dependent phosphoglycerate mutase: gpmA (CHRYMOREF3P_0435); 2,3-bisphosphoglycerate-independent phosphoglycerate mutase: gpmI (CHRYMOREF3P_0014).

[Modules complete in this genome]
- Cysteine biosynthesis, homocysteine + serine => cysteine (M00338)
- Threonine biosynthesis, aspartate => homoserine => threonine (M00018)
- Glycine cleavage system (M00621)
